One subsystem of Eubacterium rectale (franciscozorrilla/Chalmers-iGEM2018), a genome-scale metabolic model of an organism or community that the file does not name: 12 reactions.

reaction | equation | compartment | EC | gene rule | PMID
Alanyl-tRNA synthetase | L-Alanine + ATP + tRNA(Ala) -> L-Alanyl-tRNA(Ala) + AMP + Diphosphate | c_ere | 6.1.1.7 | - | -
Arginyl-tRNA synthetase | L-Arginine + ATP + tRNA(Arg) -> AMP + L-Arginyl-tRNA(Arg) + Diphosphate | c_ere | 6.1.1.19 | - | -
Asparaginyl-tRNA synthetase | L-Asparagine + ATP + tRNA(Asn) -> AMP + L-Asparaginyl-tRNA(Asn) + Diphosphate | c_ere | 6.1.1.22 | - | -
Aspartyl-tRNA synthetase | L-Aspartate + ATP + tRNA(Asp) -> AMP + L-Aspartyl-tRNA(Asp) + Diphosphate | c_ere | 6.1.1.12 | - | -
Cysteinyl-tRNA synthetase | ATP + L-Cysteine + tRNA(Cys) -> AMP + L-Cysteinyl-tRNA(Cys) + Diphosphate | c_ere | 6.1.1.16 | - | -
Glutamyl-tRNA synthetase | ATP + L-Glutamate + tRNA (Glu) -> AMP + L-Glutamyl-tRNA(Glu) + Diphosphate | c_ere | 6.1.1.17 | - | -
Glycyl-tRNA synthetase | ATP + Glycine + tRNA(Gly) -> AMP + Glycyl-tRNA(Gly) + Diphosphate | c_ere | 6.1.1.14 | - | -
Isoleucyl-tRNA synthetase | ATP + L-Isoleucine + tRNA(Ile) -> AMP + L-Isoleucyl-tRNA(Ile) + Diphosphate | c_ere | 6.1.1.5 | - | -
Lysyl-tRNA synthetase | ATP + L-Lysine + tRNA(Lys) -> AMP + L-Lysine-tRNA (Lys) + Diphosphate | c_ere | 6.1.1.6 | - | -
Methionyl-tRNA synthetase | ATP + L-Methionine + tRNA(Met) -> AMP + L-Methionyl-tRNA (Met) + Diphosphate | c_ere | 6.1.1.10 | - | -
Seryl-tRNA synthetase | ATP + L-Serine + tRNA(Ser) -> AMP + Diphosphate + L-Seryl-tRNA(Ser) | c_ere | 6.1.1.11 | - | -
Threonyl-tRNA synthetase | ATP + L-Threonine + tRNA(Thr) -> AMP + Diphosphate + L-Threonyl-tRNA(Thr) | c_ere | 6.1.1.3 | - | -

Subsystem: Aminoacyl-tRNA biosynthesis